Cardiolipin Biosynthesis CL(14:0/16:0/18:4(6Z,9Z,12Z,15Z)/18:2(9Z,12Z)) (SMP0274219)

Organism: Mus musculus
Category: Metabolite Pathway / Metabolic

Description
Cardiolipin (CL) is an important component of the inner mitochondrial membrane where it constitutes about 20% of the total lipid composition. It is essential for the optimal function of numerous enzymes that are involved in mitochondrial energy metabolism (Wikipedia). Cardiolipin biosynthesis occurs mainly in the mitochondria, but there also exists an alternative synthesis route for CDP-diacylglycerol that takes place in the endoplasmic reticulum. This second route may supplement this pathway. All membrane-localized enzymes are coloured dark green in the image. First, dihydroxyacetone phosphate (or glycerone phosphate) from glycolysis is used by the cytosolic enzyme glycerol-3-phosphate dehydrogenase [NAD(+)] to synthesize sn-glycerol 3-phosphate. Second, the mitochondrial outer membrane enzyme glycerol-3-phosphate acyltransferase esterifies an acyl-group to the sn-1 position of sn-glycerol 3-phosphate to form 1-acyl-sn-glycerol 3-phosphate (lysophosphatidic acid or LPA). Third, the enzyme 1-acyl-sn-glycerol-3-phosphate acyltransferase converts LPA into phosphatidic acid (PA or 1,2-diacyl-sn-glycerol 3-phosphate) by esterifying an acyl-group to the sn-2 position of the glycerol backbone. PA is then transferred to the inner mitochondrial membrane to continue cardiolipin synthesis. Fourth, magnesium-dependent phosphatidate cytidylyltransferase catalyzes the conversion of PA into CDP-diacylglycerol. Fifth, CDP-diacylglycerol--glycerol-3-phosphate 3-phosphatidyltransferase synthesizes phosphatidylglycerophosphate (PGP). Sixth, phosphatidylglycerophosphatase and protein-tyrosine phosphatase dephosphorylates PGP to form phosphatidylglycerol (PG). Last, cardiolipin synthase catalyzes the synthesis of cardiolipin by transferring a phosphatidyl group from a second CDP-diacylglycerol to PG. It requires a divalent metal cation cofactor.

References
PMID 3027100, PMID 3755721, PMID 3015943, PMID 1721057, PMID 16682971, PMID 16141072